# Nucleotide metabolism - Corynebacterium pseudokroppenstedtii
KEGG pathway cpsk01232
Organism: Corynebacterium pseudokroppenstedtii (Prokaryotes > Bacteria > Actinomycetota > Corynebacterium)
Projected from a reference pathway through KEGG orthologs, so not all of it need apply to this organism.
Only part of this genome's gene assignments is listed here.
Class: Pathway map

Deoxyribonucleotide biosynthesis, ADP/GDP/CDP/UDP => dATP/dGTP/dCTP/dUTP (module M00053, complete in this genome)
(1) ADP => dADP. dADP + Thioredoxin disulfide + H2O <=> Thioredoxin + ADP (R02017, EC 1.17.4.1). Catalysed by ribonucleoside-diphosphate reductase alpha chain: nrdE (Q0N40_07640); ribonucleoside-diphosphate reductase beta chain: nrdF (Q0N40_00085), nrdF (Q0N40_07630).
(2) dADP <=> dATP. ATP + dADP <=> ADP + dATP (R01137, EC 2.7.4.6). Catalysed by nucleoside-diphosphate kinase: ndk (Q0N40_07100).
(3) New starting compound: GDP => dGDP. dGDP + Thioredoxin disulfide + H2O <=> GDP + Thioredoxin (R02019, EC 1.17.4.1). Catalysed by ribonucleoside-diphosphate reductase alpha chain: nrdE; ribonucleoside-diphosphate reductase beta chain: nrdF.
(4) dGDP <=> dGTP. ATP + dGDP <=> ADP + dGTP (R01857, EC 2.7.4.6). Catalysed by nucleoside-diphosphate kinase: ndk.
(5) New starting compound: CDP => dCDP. dCDP + Thioredoxin disulfide + H2O <=> Thioredoxin + CDP (R02024, EC 1.17.4.1). Catalysed by ribonucleoside-diphosphate reductase alpha chain: nrdE; ribonucleoside-diphosphate reductase beta chain: nrdF.
(6) dCDP <=> dCTP. ATP + dCDP <=> ADP + dCTP (R02326, EC 2.7.4.6). Catalysed by nucleoside-diphosphate kinase: ndk.
(7) New starting compound: UDP <=> dUDP. dUDP + Thioredoxin disulfide + H2O <=> Thioredoxin + UDP (R02018, EC 1.17.4.1). Catalysed by ribonucleoside-diphosphate reductase alpha chain: nrdE; ribonucleoside-diphosphate reductase beta chain: nrdF.
(8) dUDP <=> dUTP. ATP + dUDP <=> ADP + dUTP (R02331, EC 2.7.4.6). Catalysed by nucleoside-diphosphate kinase: ndk.

Pyrimidine deoxyribonucleotide biosynthesis, UDP => dTTP (module M00938, complete in this genome)
(1) UDP <=> dUDP. Reaction R02018 (nrdE, nrdF), as in step 7 of module M00053.
(2) dUDP <=> dUTP. Reaction R02331 (ndk), as in step 8 of module M00053.
(3) dUTP => dUMP. dUTP + H2O <=> dUMP + Diphosphate (R02100, EC 3.6.1.23). Catalysed by dUTP diphosphatase: dut (Q0N40_05615), dut (Q0N40_07440).
(4) dUMP => dTMP. 5,10-Methylenetetrahydrofolate + dUMP + NADPH + H+ <=> Tetrahydrofolate + dTMP + NADP+ (R06613, EC 2.1.1.148). Catalysed by thymidylate synthase (FAD): thyX (Q0N40_05955).
(5) dTMP => dTDP. Reaction R02094.
(6) dTDP <=> dTTP. ATP + dTDP <=> ADP + dTTP (R02093, EC 2.7.4.6). Catalysed by nucleoside-diphosphate kinase: ndk.

Adenine ribonucleotide biosynthesis, IMP => ADP,ATP (module M00049, complete in this genome)
(1) IMP => N6-(1,2-Dicarboxyethyl)-AMP. Reaction R01135.
(2) N6-(1,2-Dicarboxyethyl)-AMP => AMP. N6-(1,2-Dicarboxyethyl)-AMP <=> Fumarate + AMP (R01083, EC 4.3.2.2). Catalysed by adenylosuccinate lyase: purB (Q0N40_01845).
(3) AMP <=> ADP. Reaction R00127 or R00333.
(4) ADP <=> ATP. ATP + NDP <=> ADP + Nucleoside triphosphate (R00331, EC 2.7.4.6). Catalysed by nucleoside-diphosphate kinase: ndk.

Guanine ribonucleotide biosynthesis, IMP => GDP,GTP (module M00050, partly present)
(1) IMP => Xanthosine 5'-phosphate. Reaction R01130.
(2) Xanthosine 5'-phosphate => GMP. ATP + Xanthosine 5'-phosphate + Ammonia <=> AMP + Diphosphate + GMP (R01230, EC 6.3.5.2). Catalysed by GMP synthase (glutamine-hydrolysing): Q0N40_07300. Alternatively: ATP + Xanthosine 5'-phosphate + L-Glutamine + H2O <=> AMP + Diphosphate + GMP + L-Glutamate (R01231, EC 6.3.5.2). Catalysed by GMP synthase (glutamine-hydrolysing): Q0N40_07300.
(3) GMP <=> GDP. ATP + GMP <=> ADP + GDP (R00332, EC 2.7.4.8). Catalysed by guanylate kinase: gmk (Q0N40_05255).
(4) GDP <=> GTP. ATP + GDP <=> ADP + GTP (R00330, EC 2.7.4.6). Catalysed by nucleoside-diphosphate kinase: ndk.

Pyrimidine ribonucleotide biosynthesis, UMP => UDP/UTP,CDP/CTP (module M00052, partly present)
(1) UMP <=> UDP. ATP + UMP <=> ADP + UDP (R00158, EC 2.7.4.22). Catalysed by uridylate kinase: pyrH (Q0N40_06155).
(2) UDP <=> UTP. ATP + UDP <=> ADP + UTP (R00156, EC 2.7.4.6). Catalysed by nucleoside-diphosphate kinase: ndk.
(3) UTP => CTP. Reaction R00571 or R00573.
(4) CTP <=> CDP. ATP + CDP <=> ADP + CTP (R00570, EC 2.7.4.6). Catalysed by nucleoside-diphosphate kinase: ndk.

Further reactions
* Adenosine => Inosine. Adenosine + H2O <=> Inosine + Ammonia (R01560, EC 3.5.4.4). Catalysed by purine-nucleoside/S-methyl-5'-thioadenosine phosphorylase / adenosine deaminase: pgeF (Q0N40_04075).
* Inosine <=> Hypoxanthine. Inosine + Orthophosphate <=> Hypoxanthine + alpha-D-Ribose 1-phosphate (R01863, EC 2.4.2.1). Catalysed by purine-nucleoside phosphorylase: deoD (Q0N40_02020); purine-nucleoside/S-methyl-5'-thioadenosine phosphorylase / adenosine deaminase: pgeF.
* Guanosine <=> Guanine. Guanosine + Orthophosphate <=> Guanine + alpha-D-Ribose 1-phosphate (R02147, EC 2.4.2.1). Catalysed by purine-nucleoside phosphorylase: deoD; purine-nucleoside/S-methyl-5'-thioadenosine phosphorylase / adenosine deaminase: pgeF.
* Hypoxanthine => IMP. IMP + Diphosphate <=> Hypoxanthine + 5-Phospho-alpha-D-ribose 1-diphosphate (R01132, EC 2.4.2.8). Catalysed by hypoxanthine phosphoribosyltransferase: hpt (Q0N40_08435).
* GMP => IMP. IMP + Ammonia + NADP+ <=> GMP + NADPH + H+ (R01134, EC 1.7.1.7). Catalysed by GMP reductase: Q0N40_00995.
* Deoxyguanosine <=> Guanine. Deoxyguanosine + Orthophosphate <=> Guanine + 2-Deoxy-D-ribose 1-phosphate (R01969, EC 2.4.2.1). Catalysed by purine-nucleoside phosphorylase: deoD.
* Guanine => GMP. GMP + Diphosphate <=> Guanine + 5-Phospho-alpha-D-ribose 1-diphosphate (R01229, EC 2.4.2.8). Catalysed by hypoxanthine phosphoribosyltransferase: hpt.
* dGMP <=> dGDP. ATP + dGMP <=> ADP + dGDP (R02090, EC 2.7.4.8). Catalysed by guanylate kinase: gmk.
* Uracil => UMP. UMP + Diphosphate <=> Uracil + 5-Phospho-alpha-D-ribose 1-diphosphate (R00966, EC 2.4.2.9). Catalysed by uracil phosphoribosyltransferase: upp (Q0N40_08205); pyrimidine operon attenuation protein / uracil phosphoribosyltransferase: pyrR (Q0N40_05290).
* dCTP => dUTP. dCTP + H2O <=> dUTP + Ammonia (R02325, EC 3.5.4.13). Catalysed by dCTP deaminase: dcd (Q0N40_01330).
* Adenosine <=> Adenine. Adenosine + Orthophosphate <=> Adenine + alpha-D-Ribose 1-phosphate (R01561, EC 2.4.2.1). Catalysed by purine-nucleoside phosphorylase: deoD; purine-nucleoside/S-methyl-5'-thioadenosine phosphorylase / adenosine deaminase: pgeF.
* Xanthine => Xanthosine 5'-phosphate. Xanthosine 5'-phosphate + Diphosphate <=> Xanthine + 5-Phospho-alpha-D-ribose 1-diphosphate (R02142, EC 2.4.2.8). Catalysed by hypoxanthine phosphoribosyltransferase: hpt.
* Xanthosine <=> Xanthine. Xanthosine + Orthophosphate <=> Xanthine + alpha-D-Ribose 1-phosphate (R02297, EC 2.4.2.1). Catalysed by purine-nucleoside phosphorylase: deoD.
* dIDP <=> dITP. ATP + dIDP <=> ADP + dITP (R03530, EC 2.7.4.6). Catalysed by nucleoside-diphosphate kinase: ndk.
* Deoxyinosine <=> Hypoxanthine. Deoxyinosine + Orthophosphate <=> Hypoxanthine + 2-Deoxy-D-ribose 1-phosphate (R02748, EC 2.4.2.1). Catalysed by purine-nucleoside phosphorylase: deoD.
* IDP <=> ITP. ATP + IDP <=> ADP + ITP (R00722, EC 2.7.4.6). Catalysed by nucleoside-diphosphate kinase: ndk.
* Deoxyadenosine <=> Adenine. Deoxyadenosine + Orthophosphate <=> Adenine + 2-Deoxy-D-ribose 1-phosphate (R02557, EC 2.4.2.1). Catalysed by purine-nucleoside phosphorylase: deoD.

Modules complete in this genome
* Adenine ribonucleotide biosynthesis, IMP => ADP,ATP (M00049)
* Deoxyribonucleotide biosynthesis, ADP/GDP/CDP/UDP => dATP/dGTP/dCTP/dUTP (M00053)
* Pyrimidine deoxyribonucleotide biosynthesis, UDP => dTTP (M00938)
